beta-Alanine metabolism in Grimontia hollisae
Subsystem of 673.18 (emmamglass/ProbioticsAndWomensHealth), a genome-scale metabolic model of Grimontia hollisae. It holds 8 reactions and 9 genes.
The model file names no subsystems; reactions are grouped by the subsystem or pathway that their identifiers have in BiGG, VMH, KEGG or MetaCyc, so a group may be only a fragment of its pathway.
The model names genes by KEGG entries, such as dex:HWD60_13890. These are probably homologs, not this organism's own genes.

reaction | equation | compartment | EC | gene rule | PMID
3-Hydroxypropionyl-CoA hydro-lyase | 3-Hydroxypropanoyl-CoA ⇌ Acrylyl-CoA + H2O | cytosol | 4.2.1.116, 4.2.1.17 | dex:HWD60_13890 or gho:AL542_05195 or gho:AL542_09495 | -
Malonyl-CoA Decarboxylase | H+ + Malonyl-CoA → CO2 + Acetyl-CoA | cytosol | 4.1.1.9 | sme:SMa0151 | -
3-Oxopropanoate:NAD+ oxidoreductase (decarboxylating, | 3-Oxopropanoate + NAD + CoA ⇌ NADH + CO2 + Acetyl-CoA | cytosol | 1.2.1.18, 1.2.1.27 | gho:AL542_01030 | -
3-Oxopropanoate:NADP+ oxidoreductase (decarboxylating, | NADP + CoA + 3-Oxopropanoate ⇌ NADPH + CO2 + Acetyl-CoA | cytosol | 1.2.1.18 | gho:AL542_01030 | -
L-Aspartate 1-Carboxy-Lyase (Beta-Alanine-Forming) | L-Aspartate + H+ → beta-Alanine + CO2 | cytosol | 4.1.1.11, 4.1.1.15 | pspi:PS2015_1026 | -
Pantoate:Beta-Alanine Ligase (Amp-Forming) | beta-Alanine + Pantoate + ATP → PAN + PPi + AMP + 2 H+ | cytosol | 6.3.2.1 | gho:AL542_07260 | -
3-aminopropanal:NAD+ oxidoreductase | 3-Aminopropanal + H2O + NAD ⇌ NADH + 2 H+ + beta-Alanine | cytosol | 1.2.1.-, 1.2.1.19, 1.2.1.3 | bxe:Bxe_A0172 | -
3-Aminopropanoate:2-oxoglutarate aminotransferase | 2-Oxoglutarate + beta-Alanine ⇌ L-Glutamate + 3-Oxopropanoate | cytosol | 2.6.1.19, 2.6.1.55 | gho:AL542_03415 | -

Genes: dex:HWD60_13890, gho:AL542_05195, gho:AL542_09495, gho:AL542_07260, sme:SMa0151, pspi:PS2015_1026, bxe:Bxe_A0172, gho:AL542_01030, gho:AL542_03415